Vitamin A metabolism in Bacillus cereus 03BB102
Subsystem of AGORA2 Bacillus cereus 03BB102, a genome-scale metabolic model of Bacillus cereus 03BB102, version 2.01. It holds 4 reactions and 10 genes.

reaction | equation | compartment | EC | gene rule | PMID
Retinol Dehydrogenase (All-Trans) | NAD+ + All-trans-Retinol <-> H+ + NADH + All-trans-Retinal | cytosol | 1.1.1.1, 1.1.1.105 | AS54_RS12675 or WP_000644531.1 or AS54_RS14530 or AS54_RS23075 or WP_000645281.1 or WP_000546073.1 or WP_001158515.1 | -
Retinol Isomerase (11-Cis) | All-trans-Retinol <-> 11-cis-retinol | cytosol | 5.2.1.7 | WP_001231037.1 | -
Long-Chain-Alcohol O-Fatty-Acyltransferase | Palmitoyl-CoA (n-C16:0CoA) + 11-cis-retinol <-> 11-Cis-Retinyl-Palmitate + CoA | cytosol | 2.3.1.75, 2.3.1.76, 2.3.1.135 | AS54_RS28235 or WP_000067215.1 | -
Acyl-CoA:retinol O-acyltransferase | Acyl coenzyme A + All-trans-Retinol <-> Retinyl Ester + CoA + H+ | cytosol | - | AS54_RS28235 or WP_000067215.1 | -